One subsystem of AGORA2 Streptococcus oralis SK313, a genome-scale metabolic model of Streptococcus oralis SK313, version 2.01: 11 reactions and 10 genes.

- D-ribulose 5-phosphate(2-) -> 3,4-dihydroxy-2-butanone 4-phosphate + Formate + H+ in the cytosol. 3,4-Dihydroxy-2-butanone-4-phosphate synthase (EC 4.1.99.12), encoded by Streptococcus_oralis_SK313__.RAST.CDS.1620 and Streptococcus_oralis_SK313__.RAST.CDS.1620.
- 4-(1-D-Ribitylamino)-5-aminouracil + 3,4-dihydroxy-2-butanone 4-phosphate -> 6,7-Dimethyl-8-(1-D-ribityl)lumazine + 2 H2O + phosphate in the cytosol. riboflavin synthase (EC 2.5.1.9), encoded by Streptococcus_oralis_SK313__.RAST.CDS.1621.
- 2 6,7-Dimethyl-8-(1-D-ribityl)lumazine -> 4-(1-D-Ribitylamino)-5-aminouracil + Riboflavin in the cytosol. riboflavin synthase (EC 2.5.1.9), encoded by Streptococcus_oralis_SK313__.RAST.CDS.1619.
- ATP + Riboflavin -> ADP + FMN + H+ in the cytosol. Riboflavin Kinase (EC 2.7.1.26), encoded by Streptococcus_oralis_SK313__.RAST.CDS.667 and Streptococcus_oralis_SK313__.RAST.CDS.667.
- ATP + FMN + H+ -> FAD + Diphosphate in the cytosol. FMN Adenylyltransferase (EC 2.7.7.2), encoded by Streptococcus_oralis_SK313__.RAST.CDS.667 and Streptococcus_oralis_SK313__.RAST.CDS.667.
- 4 Fe2+ + 4 H+ + O2 -> 4 Fe3+ + 2 H2O in the cytosol. Ferroxidase (EC 1.16.3.1), encoded by Streptococcus_oralis_SK313__.RAST.CDS.1243.
- GTP + 3 H2O -> 2,5-Diamino-6-hydroxy-4-(5-phosphoribosylamino)-pyrimidine + Formate + 2 H+ + Diphosphate in the cytosol. GTP cyclohydrolase II (EC 3.5.4.25), encoded by Streptococcus_oralis_SK313__.RAST.CDS.1620.
- 2,5-Diamino-6-hydroxy-4-(5-phosphoribosylamino)-pyrimidine + H2O + H+ -> 5-Amino-6-(5-phosphoribosylamino)uracil + Ammonium in the cytosol. diaminohydroxyphosphoribosylaminopyrimidine deaminase (EC 3.5.4.26), encoded by Streptococcus_oralis_SK313__.RAST.CDS.1618 and Streptococcus_oralis_SK313__.RAST.CDS.1618.
- 5-Amino-6-(5-phosphoribosylamino)uracil + H+ + NADPH -> 5-Amino-6-(5-phosphoribitylamino)uracil + NADP+ in the cytosol. 5-amino-6-(5-phosphoribosylamino)uracil reductase (EC 1.1.1.193), encoded by Streptococcus_oralis_SK313__.RAST.CDS.1618.
- ATP + GTP -> AMP + Guanosine 3-diphosphate 5-triphosphate + H+ in the cytosol. GTP diphosphokinase (EC 2.7.6.5), encoded by Streptococcus_oralis_SK313__.RAST.CDS.1300 or (Streptococcus_oralis_SK313__.RAST.CDS.106 or Streptococcus_oralis_SK313__.RAST.CDS.720).
- H2O + NMN -> phosphate + N-Ribosylnicotinamide in the cytosol. 5-Nucleotidase (dTMP) (EC 3.1.3.35, 3.1.3.5, 3.1.3.89), encoded by Streptococcus_oralis_SK313__.RAST.CDS.1709.

Genes: Streptococcus_oralis_SK313__.RAST.CDS.1618, Streptococcus_oralis_SK313__.RAST.CDS.1620, Streptococcus_oralis_SK313__.RAST.CDS.1243, Streptococcus_oralis_SK313__.RAST.CDS.667, Streptococcus_oralis_SK313__.RAST.CDS.1300, Streptococcus_oralis_SK313__.RAST.CDS.106, Streptococcus_oralis_SK313__.RAST.CDS.720, Streptococcus_oralis_SK313__.RAST.CDS.1709, Streptococcus_oralis_SK313__.RAST.CDS.1621, Streptococcus_oralis_SK313__.RAST.CDS.1619

Subsystem: Vitamin B2 metabolism